One subsystem of 978_or_mb1_mdr_rdr_dp_mb2_lib_bz_fix (JorgeAEP/JorgeEspejel_MasterThesis), a genome-scale metabolic model of an organism or community that the file does not name: 5 reactions and 7 genes.
The model file names no subsystems; reactions are grouped by the subsystem or pathway that their identifiers have in BiGG, VMH, KEGG or MetaCyc, so a group may be only a fragment of its pathway.

1. Malic enzyme (NAD), EC 1.1.1.38, 1.1.1.39
   L-Malate + NAD+ → CO2 + NADH + Pyruvate  (cytosol)
   Genes: JMOCGI_01019
   Rhea 12653, 12654; KEGG R00214; MetaNetX MNXR101446

2. Malic enzyme (NADP), EC 1.1.1.40
   L-Malate + NADP+ → CO2 + NADPH + Pyruvate  (cytosol)
   Genes: JMOCGI_01019 or JMOCGI_02686
   Rhea 18253, 18254; KEGG R00216; MetaNetX MNXR101443

3. Inorganic diphosphatase, EC 3.6.1.1
   H2O + Diphosphate → H+ + 2 Phosphate  (cytosol)
   Genes: JMOCGI_01816 or JMOCGI_03305 or JMOCGI_03858 or JMOCGI_04465
   Rhea 24576, 24577; KEGG R00004; MetaNetX MNXR100808

4. Inorganic triphosphatase, EC 3.6.1.25
   H2O + Inorganic triphosphate → H+ + Phosphate + Diphosphate  (cytosol)
   Genes: JMOCGI_01816 or JMOCGI_03858
   Rhea 14157, 14158; KEGG R00138; MetaNetX MNXR103069

5. Phosphoenolpyruvate carboxykinase, EC 4.1.1.49
   ATP + Oxaloacetate → ADP + CO2 + Phosphoenolpyruvate  (cytosol)
   Genes: JMOCGI_02773
   Rhea 18617, 18618; KEGG R00341; MetaNetX MNXR103099

Genes: JMOCGI_01019, JMOCGI_02686, JMOCGI_01816, JMOCGI_03305, JMOCGI_03858, JMOCGI_04465, JMOCGI_02773

Subsystem: Anaplerotic Reactions